A KEGG organism pathway
Organism: Prionailurus bengalensis (leopard cat) (Eukaryotes > Animals > Mammals > Carnivora) (part 4 of 15)
Genes are placed on KEGG's reference pathway by orthology. The organism may not use every step.

[Reaction sequence 25]
9) 2-Polyprenyl-3-methyl-5-hydroxy-6-methoxy-1,4-benzoquinone <=> Ubiquinone. 2-Polyprenyl-3-methyl-5-hydroxy-6-methoxy-1,4-benzoquinone + S-Adenosyl-L-methionine <=> Ubiquinone + S-Adenosyl-L-homocysteine (R08781, EC 2.1.1.64). Catalysed by polyprenyldihydroxybenzoate methyltransferase / 3-demethylubiquinol 3-O-methyltransferase: COQ3.

[Reaction sequence 26]
1) D-Glucose 1-phosphate <=> UDP-glucose. UTP + D-Glucose 1-phosphate <=> Diphosphate + UDP-glucose (R00289, EC 2.7.7.9). Catalysed by UTP--glucose-1-phosphate uridylyltransferase: UGP2 (122496906).
2) UDP-glucose <=> UDP-glucuronate. Reaction R00286 (UGDH), as in step 1 of reaction sequence 18.
3) UDP-glucuronate <=> beta-D-Glucuronoside. Reaction R01383 (122478835, 122478837, 122481934), as in step 2 of reaction sequence 18.
4) beta-D-Glucuronoside <=> D-Glucuronate. Reaction R01478 (GUSB, KL), as in step 3 of reaction sequence 18.
5) D-Glucuronate <=> L-Gulonate. Reaction R01481 (AKR1A1), as in step 4 of reaction sequence 18.
6) L-Gulonate <=> L-Gulono-1,4-lactone. L-Gulono-1,4-lactone + H2O <=> L-Gulonate (R02933, EC 3.1.1.17). Catalysed by gluconolactonase: RGN (122476783).
7) L-Gulono-1,4-lactone => Ascorbate. L-Gulono-1,4-lactone + Oxygen <=> L-xylo-Hexulonolactone + Hydrogen peroxide (R03184, EC 1.1.3.8). Catalysed by L-gulonolactone oxidase: 122473886. Then: Ascorbate <=> L-xylo-Hexulonolactone (R00647). Non-enzymatic. Alternatively: L-Gulono-1,4-lactone + Oxygen <=> Ascorbate + Hydrogen peroxide (R10053, EC 1.1.3.8). Catalysed by L-gulonolactone oxidase: 122473886.

[Reaction sequence 27]
1) L-Tryptophan <=> L-Formylkynurenine. Reaction R00678 (TDO2, IDO2, IDO1), as in step 1 of reaction sequence 23.
2) L-Formylkynurenine <=> L-Kynurenine. Reaction R01959 (AFMID), as in step 2 of reaction sequence 23.
3) L-Kynurenine <=> 3-Hydroxy-L-kynurenine. Reaction R01960 (KMO), as in step 3 of reaction sequence 23.
4) 3-Hydroxy-L-kynurenine <=> 3-Hydroxyanthranilate. Reaction R02668 (KYNU), as in step 4 of reaction sequence 23.
5) 3-Hydroxyanthranilate <=> 2-Amino-3-carboxymuconate semialdehyde. Reaction R02665 (HAAO), as in step 5 of reaction sequence 23.
6) 2-Amino-3-carboxymuconate semialdehyde <=> 2-Aminomuconate semialdehyde. 2-Amino-3-carboxymuconate semialdehyde <=> 2-Aminomuconate semialdehyde + CO2 (R04323, EC 4.1.1.45). Catalysed by aminocarboxymuconate-semialdehyde decarboxylase: ACMSD (122479357).
7) 2-Aminomuconate semialdehyde <=> 2-Aminomuconate. 2-Aminomuconate semialdehyde + NAD+ + H2O <=> 2-Aminomuconate + H+ + NADH (R03889, EC 1.2.1.32). Catalysed by aminomuconate-semialdehyde dehydrogenase: ALDH8A1 (122490380).

[Reaction sequence 28]
1) Acetyl-CoA <=> Acetoacetyl-CoA. Reaction R00238 (ACAT1, ACAT2, ACAA2, HADHB, ACAA1), as in step 28 of reaction sequence 2.
2) Acetoacetyl-CoA + Acetyl-CoA <=> (S)-3-Hydroxy-3-methylglutaryl-CoA. (S)-3-Hydroxy-3-methylglutaryl-CoA + CoA <=> Acetyl-CoA + H2O + Acetoacetyl-CoA (R01978, EC 2.3.3.10). Catalysed by hydroxymethylglutaryl-CoA synthase: HMGCS2 (122481026), HMGCS1 (122494106).
3) (S)-3-Hydroxy-3-methylglutaryl-CoA <=> (R)-Mevalonate. (R)-Mevalonate + CoA + 2 NADP+ <=> (S)-3-Hydroxy-3-methylglutaryl-CoA + 2 NADPH + 2 H+ (R02082, EC 1.1.1.34). Catalysed by hydroxymethylglutaryl-CoA reductase (NADPH): HMGCR (122489870).
4) (R)-Mevalonate <=> (R)-5-Phosphomevalonate. ATP + (R)-Mevalonate <=> ADP + (R)-5-Phosphomevalonate (R02245, EC 2.7.1.36). Catalysed by mevalonate kinase: MVK (122470352).
5) (R)-5-Phosphomevalonate <=> (R)-5-Diphosphomevalonate. ATP + (R)-5-Phosphomevalonate <=> ADP + (R)-5-Diphosphomevalonate (R03245, EC 2.7.4.2). Catalysed by phosphomevalonate kinase: PMVK (122476585).
6) (R)-5-Diphosphomevalonate <=> Isopentenyl diphosphate. ATP + (R)-5-Diphosphomevalonate <=> ADP + Orthophosphate + Isopentenyl diphosphate + CO2 (R01121, EC 4.1.1.33). Catalysed by diphosphomevalonate decarboxylase: MVD (122494595).
7) Isopentenyl diphosphate <=> Dimethylallyl diphosphate (R01123, EC 5.3.3.2). Catalysed by isopentenyl-diphosphate Delta-isomerase: IDI1 (122472963).

[Reaction sequence 29]
1) Cholesterol <=> 20alpha-Hydroxycholesterol. Cholesterol + Oxygen + 2 H+ + 2 Reduced adrenal ferredoxin <=> 20alpha-Hydroxycholesterol + H2O + 2 Oxidized adrenal ferredoxin (R01454, EC 1.14.15.6). Catalysed by cholesterol monooxygenase (side-chain-cleaving): 122468436.
2) 20alpha-Hydroxycholesterol <=> 20alpha,22beta-Dihydroxycholesterol. 20alpha-Hydroxycholesterol + Oxygen + 2 Reduced adrenal ferredoxin + 2 H+ <=> 20alpha,22beta-Dihydroxycholesterol + H2O + 2 Oxidized adrenal ferredoxin (R04854, EC 1.14.15.6). Catalysed by cholesterol monooxygenase (side-chain-cleaving): 122468436.
3) From the substrate of step 1: Cholesterol <=> 22(R)-Hydroxycholesterol. Cholesterol + Oxygen + 2 Reduced adrenal ferredoxin + 2 H+ <=> 22(R)-Hydroxycholesterol + H2O + 2 Oxidized adrenal ferredoxin (R02723, EC 1.14.15.6). Catalysed by cholesterol monooxygenase (side-chain-cleaving): 122468436.
4) 22(R)-Hydroxycholesterol <=> 20alpha,22beta-Dihydroxycholesterol. 22(R)-Hydroxycholesterol + Oxygen + 2 Reduced adrenal ferredoxin + 2 H+ <=> 20alpha,22beta-Dihydroxycholesterol + H2O + 2 Oxidized adrenal ferredoxin (R04855, EC 1.14.15.6). Catalysed by cholesterol monooxygenase (side-chain-cleaving): 122468436.
5) 20alpha,22beta-Dihydroxycholesterol <=> Pregnenolone. 20alpha,22beta-Dihydroxycholesterol + Oxygen + 2 Reduced adrenal ferredoxin + 2 H+ <=> 4-Methylpentanal + Pregnenolone + 2 H2O + 2 Oxidized adrenal ferredoxin (R03933, EC 1.14.15.6). Catalysed by cholesterol monooxygenase (side-chain-cleaving): 122468436.
6) Pregnenolone <=> Progesterone. Pregnenolone + NAD+ <=> Progesterone + NADH + H+ (R02216, EC 1.1.1.145, 5.3.3.1). Catalysed by 3beta-hydroxy-Delta5-steroid dehydrogenase / steroid Delta-isomerase: 122481024.

[Reaction sequence 30]
1) Pregnenolone <=> 17alpha-Hydroxypregnenolone. Reaction R03783 (122493194), as in step 1 of reaction sequence 24.
2) 17alpha-Hydroxypregnenolone <=> Dehydroepiandrosterone. 17alpha-Hydroxypregnenolone + [Reduced NADPH---hemoprotein reductase] + Oxygen <=> Dehydroepiandrosterone + Acetate + [Oxidized NADPH---hemoprotein reductase] + H2O (R08517, EC 1.14.14.32). Catalysed by steroid 17alpha-monooxygenase / 17alpha-hydroxyprogesterone deacetylase: 122493194.
3) Dehydroepiandrosterone <=> Androstenedione. Dehydroepiandrosterone + NAD+ <=> Androstenedione + NADH + H+ (R01837, EC 1.1.1.145, 5.3.3.1). Catalysed by 3beta-hydroxy-Delta5-steroid dehydrogenase / steroid Delta-isomerase: 122481024.
4) Androstenedione <=> 19-Hydroxyandrost-4-ene-3,17-dione. Androstenedione + [Reduced NADPH---hemoprotein reductase] + Oxygen <=> 19-Hydroxyandrost-4-ene-3,17-dione + [Oxidized NADPH---hemoprotein reductase] + H2O (R01840, EC 1.14.14.14). Catalysed by aromatase: 122468647.
5) 19-Hydroxyandrost-4-ene-3,17-dione <=> 19-Oxoandrost-4-ene-3,17-dione. 19-Hydroxyandrost-4-ene-3,17-dione + [Reduced NADPH---hemoprotein reductase] + Oxygen <=> 19-Oxoandrost-4-ene-3,17-dione + [Oxidized NADPH---hemoprotein reductase] + 2 H2O (R04759, EC 1.14.14.14). Catalysed by aromatase: 122468647.
6) 19-Oxoandrost-4-ene-3,17-dione <=> Estrone. 19-Oxoandrost-4-ene-3,17-dione + Oxygen + [Reduced NADPH---hemoprotein reductase] <=> Estrone + Formate + [Oxidized NADPH---hemoprotein reductase] + H2O (R02351, EC 1.14.14.14). Catalysed by aromatase: 122468647.

[Reaction sequence 31]
1) Uracil <=> 5,6-Dihydrouracil. 5,6-Dihydrouracil + NADP+ <=> Uracil + NADPH + H+ (R00978, EC 1.3.1.2). Catalysed by dihydropyrimidine dehydrogenase (NADP+): DPYD (122480812).
2) 5,6-Dihydrouracil <=> 3-Ureidopropionate. 5,6-Dihydrouracil + H2O <=> 3-Ureidopropionate (R02269, EC 3.5.2.2). Catalysed by dihydropyrimidinase: DPYS (122495704).
3) 3-Ureidopropionate <=> beta-Alanine. 3-Ureidopropionate + H2O <=> beta-Alanine + CO2 + Ammonia (R00905, EC 3.5.1.6). Catalysed by beta-ureidopropionase: UPB1 (122470378).
4) New starting compound: Thymine <=> (R)-5,6-Dihydrothymine. (R)-5,6-Dihydrothymine + NADP+ <=> Thymine + NADPH + H+ (R01415, EC 1.3.1.2). Catalysed by dihydropyrimidine dehydrogenase (NADP+): DPYD.
5) (R)-5,6-Dihydrothymine <=> (R)-3-Ureidoisobutyrate. (R)-5,6-Dihydrothymine + H2O <=> (R)-3-Ureidoisobutyrate (R03055, EC 3.5.2.2). Catalysed by dihydropyrimidinase: DPYS.
6) (R)-3-Ureidoisobutyrate <=> (R)-3-Amino-2-methylpropanoate. (R)-3-Ureidoisobutyrate + H2O <=> (R)-3-Amino-2-methylpropanoate + CO2 + Ammonia (R04666, EC 3.5.1.6). Catalysed by beta-ureidopropionase: UPB1.

[Reaction sequence 32]
1) [Protein]-L-serine + UDP-N-acetyl-D-galactosamine <=> Tn antigen. UDP-N-acetyl-D-galactosamine + [Protein]-L-serine <=> UDP + Tn antigen (R05907, EC 2.4.1.41). Catalysed by polypeptide N-acetylgalactosaminyltransferase: GALNT16 (122467783), GALNTL6 (122468751), GALNT9 (122470093), GALNT1 (122470703), GALNT17 (122471372), GALNT4 (122472453), GALNT6 (122473403), GALNT7 (122474621), GALNT12 (122475412), GALNT13 (122481346), GALNT5 (122481350), GALNT3 (122481405), GALNT18 (122483566), GALNTL5 (122488551), GALNT11 (122488555), GALNT15 (122492020), GALNT2 (122492760), GALNT10 (122493308), GALNT14 (122497286).
2) Tn antigen <=> Thomsen-Friedenreich antigen. UDP-D-galactose + Tn antigen <=> UDP + Thomsen-Friedenreich antigen (R05908, EC 2.4.1.122). Catalysed by glycoprotein-N-acetylgalactosamine 3-beta-galactosyltransferase: C1GALT1 (122487914); C1GALT1-specific chaperone 1: C1GALT1C1L (122466883), C1GALT1C1 (122477755).
3) Thomsen-Friedenreich antigen <=> (Gal)1 (GalNAc)1 (GlcNAc)1 (Ser/Thr)1. UDP-N-acetyl-D-glucosamine + Thomsen-Friedenreich antigen <=> UDP + G00025 (R05912, EC 2.4.1.102). Catalysed by beta-1,3-galactosyl-O-glycosyl-glycoprotein beta-1,6-N-acetylglucosaminyltransferase: GCNT1 (122475441); N-acetylglucosaminyltransferase 3, mucin type: GCNT3 (122468573); beta-1,6-N-acetylglucosaminyltransferase 4: GCNT4 (122489854).
4) From the product of step 1: Tn antigen <=> (GalNAc)1 (GlcNAc)1 (Ser/Thr)1. UDP-N-acetyl-D-glucosamine + Tn antigen <=> UDP + G00028 (R05909, EC 2.4.1.147). Catalysed by acetylgalactosaminyl-O-glycosyl-glycoprotein beta-1,3-N-acetylglucosaminyltransferase: B3GNT6 (122482547).
5) (GalNAc)1 (GlcNAc)1 (Ser/Thr)1 <=> (GalNAc)1 (GlcNAc)2 (Ser/Thr)1. UDP-N-acetyl-D-glucosamine + G00028 <=> UDP + G00029 (R05915, EC 2.4.1.148). Catalysed by N-acetylglucosaminyltransferase 3, mucin type: GCNT3.
6) From the product of step 1: Tn antigen <=> (GalNAc)1 (GlcNAc)1 (Ser/Thr)1. UDP-N-acetyl-D-glucosamine + Tn antigen <=> UDP + G00031 (R05910, EC 2.4.1.102). Catalysed by beta-1,3-galactosyl-O-glycosyl-glycoprotein beta-1,6-N-acetylglucosaminyltransferase: GCNT1.

[Reaction sequence 33]
1) L-Tyrosine <=> 3-(4-Hydroxyphenyl)pyruvate. L-Tyrosine + 2-Oxoglutarate <=> 3-(4-Hydroxyphenyl)pyruvate + L-Glutamate (R00734, EC 2.6.1.1, 2.6.1.5). Catalysed by tyrosine aminotransferase: TAT; aspartate aminotransferase, cytoplasmic: GOT1L1 (122473637), GOT1 (122493121); aspartate aminotransferase, mitochondrial: GOT2 (122494285). Alternatively: L-Tyrosine + H2O + Oxygen <=> 3-(4-Hydroxyphenyl)pyruvate + Ammonia + Hydrogen peroxide (R00729, EC 1.4.3.2). Catalysed by L-amino-acid oxidase: 122479388, IL4I1 (122493838).
2) 3-(4-Hydroxyphenyl)pyruvate <=> Homogentisate. 3-(4-Hydroxyphenyl)pyruvate + Oxygen <=> Homogentisate + CO2 (R02521, EC 1.13.11.27). Catalysed by 4-hydroxyphenylpyruvate dioxygenase: HPD (122470182).
3) Homogentisate <=> 4-Maleylacetoacetate. Homogentisate + Oxygen <=> 4-Maleylacetoacetate (R02519, EC 1.13.11.5). Catalysed by homogentisate 1,2-dioxygenase: HGD (122491485).
4) 4-Maleylacetoacetate <=> 4-Fumarylacetoacetate (R03181, EC 5.2.1.2). Catalysed by maleylacetoacetate isomerase: GSTZ1 (122469378).
5) 4-Fumarylacetoacetate <=> Acetoacetate + Fumarate. Acetoacetate + Fumarate <=> 4-Fumarylacetoacetate + H2O (R01364, EC 3.7.1.2). Catalysed by fumarylacetoacetase: FAH (122467514).

[Reaction sequence 34]
1) GTP <=> Formamidopyrimidine nucleoside triphosphate. GTP + H2O <=> Formamidopyrimidine nucleoside triphosphate (R00428, EC 3.5.4.16). Catalysed by GTP cyclohydrolase IA: GCH1 (122469121).
2) Formamidopyrimidine nucleoside triphosphate <=> 2,5-Diaminopyrimidine nucleoside triphosphate. Formamidopyrimidine nucleoside triphosphate + H2O <=> 2,5-Diaminopyrimidine nucleoside triphosphate + Formate (R05046, EC 3.5.4.16). Catalysed by GTP cyclohydrolase IA: GCH1.
3) 2,5-Diaminopyrimidine nucleoside triphosphate <=> 2,5-Diamino-6-(5'-triphosphoryl-3',4'-trihydroxy-2'-oxopentyl)-amino-4-oxopyrimidine (R05048, EC 3.5.4.16). Catalysed by GTP cyclohydrolase IA: GCH1.
4) 2,5-Diamino-6-(5'-triphosphoryl-3',4'-trihydroxy-2'-oxopentyl)-amino-4-oxopyrimidine <=> 7,8-Dihydroneopterin 3'-triphosphate. 7,8-Dihydroneopterin 3'-triphosphate + H2O <=> 2,5-Diamino-6-(5'-triphosphoryl-3',4'-trihydroxy-2'-oxopentyl)-amino-4-oxopyrimidine (R04639, EC 3.5.4.16). Catalysed by GTP cyclohydrolase IA: GCH1.
5) 7,8-Dihydroneopterin 3'-triphosphate <=> 6-Pyruvoyltetrahydropterin. 7,8-Dihydroneopterin 3'-triphosphate <=> 6-Pyruvoyltetrahydropterin + Triphosphate (R04286, EC 4.2.3.12). Catalysed by 6-pyruvoyltetrahydropterin/6-carboxytetrahydropterin synthase: PTS (122482965).
6) 6-Pyruvoyltetrahydropterin <=> Tetrahydrobiopterin. Tetrahydrobiopterin + 2 NADP+ <=> 6-Pyruvoyltetrahydropterin + 2 NADPH + 2 H+ (R08208, EC 1.1.1.153). Catalysed by sepiapterin reductase: SPR (122496999).

[Reaction sequence 35]
1) UDP <=> dUDP. Reaction R02018 (RRM1, RRM2B, RRM2), as in step 7 of reaction sequence 17.
2) dUDP <=> dUTP. Reaction R02331 (NME3, NME4, NME7, 122485361, 122485362, NME6, AK9), as in step 8 of reaction sequence 17.
3) dUTP <=> dUMP. dUTP + H2O <=> dUMP + Diphosphate (R02100, EC 3.6.1.23). Catalysed by dUTP diphosphatase: DUT (122468678), 122476892.
4) dUMP <=> dTMP. dUMP + 5,10-Methylenetetrahydrofolate <=> Dihydrofolate + dTMP (R02101, EC 2.1.1.45). Catalysed by thymidylate synthase: TYMS (122470613).
5) dTMP <=> dTDP. ATP + dTMP <=> ADP + dTDP (R02094, EC 2.7.4.9). Catalysed by dTMP kinase: DTYMK (122482017).
6) dTDP <=> dTTP. ATP + dTDP <=> ADP + dTTP (R02093, EC 2.7.4.6). Catalysed by nucleoside-diphosphate kinase: NME3, NME4, NME7, 122485361, 122485362, NME6; adenylate/nucleoside-diphosphate kinase: AK9.

[Reaction sequence 36]
1) UDP-N-acetyl-alpha-D-glucosamine <=> N-Acetyl-D-mannosamine. UDP-N-acetyl-alpha-D-glucosamine + H2O <=> N-Acetyl-D-mannosamine + UDP (R00414, EC 3.2.1.183). Catalysed by bifunctional UDP-N-acetylglucosamine 2-epimerase / N-acetylmannosamine kinase: GNE (122474871).
2) N-Acetyl-D-mannosamine <=> N-Acetyl-D-mannosamine 6-phosphate. ATP + N-Acetyl-D-mannosamine <=> ADP + N-Acetyl-D-mannosamine 6-phosphate (R02705, EC 2.7.1.60). Catalysed by bifunctional UDP-N-acetylglucosamine 2-epimerase / N-acetylmannosamine kinase: GNE.
3) N-Acetyl-D-mannosamine 6-phosphate <=> N-Acetylneuraminate 9-phosphate. N-Acetylneuraminate 9-phosphate + Orthophosphate <=> N-Acetyl-D-mannosamine 6-phosphate + Phosphoenolpyruvate + H2O (R04435, EC 2.5.1.56, 2.5.1.57). Catalysed by sialic acid synthase: NANS (122474611).
4) N-Acetylneuraminate 9-phosphate <=> N-Acetylneuraminate. N-Acetylneuraminate 9-phosphate + H2O <=> N-Acetylneuraminate + Orthophosphate (R01805, EC 3.1.3.29). Catalysed by N-acylneuraminate-9-phosphatase: NANP (122497555).
5) N-Acetylneuraminate <=> CMP-N-acetylneuraminate. CTP + N-Acetylneuraminate <=> Diphosphate + CMP-N-acetylneuraminate (R01117, EC 2.7.7.43). Catalysed by N-acylneuraminate/3-deoxy-D-glycero-D-galacto-nononate cytidylyltransferase: CMAS (122474063).
6) CMP-N-acetylneuraminate <=> CMP-N-glycoloylneuraminate. CMP-N-acetylneuraminate + 2 Ferrocytochrome b5 + Oxygen + 2 H+ <=> CMP-N-glycoloylneuraminate + 2 Ferricytochrome b5 + H2O (R01115, EC 1.14.18.2). Catalysed by CMP-N-acetylneuraminate monooxygenase: 122489153.

[Reaction sequence 37]
1) Pregnenolone <=> 17alpha-Hydroxypregnenolone. Reaction R03783 (122493194), as in step 1 of reaction sequence 24.
2) 17alpha-Hydroxypregnenolone <=> Dehydroepiandrosterone. Reaction R08517 (122493194), as in step 2 of reaction sequence 30.
3) Dehydroepiandrosterone <=> Androstenedione. Reaction R01837 (122481024), as in step 3 of reaction sequence 30.
4) Androstenedione <=> Testosterone. Testosterone + NAD+ <=> Androstenedione + NADH + H+ (R01836, EC 1.1.1.239, 1.1.1.51). Catalysed by aldo-keto reductase family 1 member C3: 122473163; 17beta-estradiol 17-dehydrogenase / 3alpha(17beta)-hydroxysteroid dehydrogenase (NAD+): HSD17B2 (122494522); 17beta-estradiol 17-dehydrogenase / all-trans-retinol dehydrogenase (NAD+) / 3alpha(17beta)-hydroxysteroid dehydrogenase (NAD+): HSD17B6; 17beta-estradiol 17-dehydrogenase / 3alpha(17beta)-hydroxysteroid dehydrogenase (NAD+) / 3-oxoacyl-[acyl-carrier protein] reductase alpha subunit: HSD17B8 (122489390). Alternatively: Testosterone + NADP+ <=> Androstenedione + NADPH + H+ (R01838, EC 1.1.1.51, 1.1.1.64). Catalysed by aldo-keto reductase family 1 member C3: 122473163; testosterone 17beta-dehydrogenase (NADP+): HSD17B3.
5) Testosterone <=> Dihydrotestosterone. Dihydrotestosterone + NADP+ <=> Testosterone + NADPH + H+ (R02497, EC 1.3.1.22). Catalysed by 3-oxo-5-alpha-steroid 4-dehydrogenase 1: SRD5A1; 3-oxo-5-alpha-steroid 4-dehydrogenase 2: SRD5A2 (122497281); 3-oxo-5-alpha-steroid 4-dehydrogenase 3 / polyprenol reductase: SRD5A3 (122478868).

[Reaction sequence 38]
1) Progesterone <=> 17alpha-Hydroxyprogesterone. Progesterone + [Reduced NADPH---hemoprotein reductase] + Oxygen <=> 17alpha-Hydroxyprogesterone + [Oxidized NADPH---hemoprotein reductase] + H2O (R02211, EC 1.14.14.19). Catalysed by steroid 17alpha-monooxygenase / 17alpha-hydroxyprogesterone deacetylase: 122493194.
2) 17alpha-Hydroxyprogesterone <=> 11-Deoxycortisol. 17alpha-Hydroxyprogesterone + [Reduced NADPH---hemoprotein reductase] + Oxygen <=> 11-Deoxycortisol + [Oxidized NADPH---hemoprotein reductase] + H2O (R03326, EC 1.14.14.16). Catalysed by steroid 21-monooxygenase: 122478273.
3) 11-Deoxycortisol <=> Cortisol. 11-Deoxycortisol + 2 Reduced ferredoxin + Oxygen + 2 H+ <=> Cortisol + 2 Oxidized ferredoxin + H2O (R02843, EC 1.14.15.4). Catalysed by steroid 11beta-monooxygenase: 122496110, 122496111.
4) Cortisol <=> Cortisone. Cortisol + NAD+ <=> Cortisone + NADH + H+ (R02834, EC 1.1.1.-). Catalysed by corticosteroid 11-beta-dehydrogenase isozyme 2: HSD11B2 (122494380). Alternatively: Cortisol + NADP+ <=> Cortisone + NADPH + H+ (R02836, EC 1.1.1.146). Catalysed by corticosteroid 11-beta-dehydrogenase isozyme 1: HSD11B1 (122476530), HSD11B1L (122486763).

[Reaction sequence 39]
1) Ammonia <=> Carbamoyl phosphate. 2 ATP + Ammonia + CO2 + H2O <=> 2 ADP + Orthophosphate + Carbamoyl phosphate (R00149, EC 6.3.4.16). Catalysed by carbamoyl-phosphate synthase (ammonia): CPS1 (122481726).
2) Carbamoyl phosphate + L-Ornithine <=> L-Citrulline. Carbamoyl phosphate + L-Ornithine <=> Orthophosphate + L-Citrulline (R01398, EC 2.1.3.3). Catalysed by ornithine carbamoyltransferase: OTC (122477002).
3) L-Citrulline + L-Aspartate <=> N-(L-Arginino)succinate. ATP + L-Citrulline + L-Aspartate <=> AMP + Diphosphate + N-(L-Arginino)succinate (R01954, EC 6.3.4.5). Catalysed by argininosuccinate synthase: ASS1 (122475309).
4) N-(L-Arginino)succinate <=> L-Arginine + Fumarate. N-(L-Arginino)succinate <=> Fumarate + L-Arginine (R01086, EC 4.3.2.1). Catalysed by argininosuccinate lyase: ASL (122471384).
5) L-Arginine <=> L-Ornithine + Urea. L-Arginine + H2O <=> L-Ornithine + Urea (R00551, EC 3.5.3.1). Catalysed by arginase: ARG2 (122469246), ARG1 (122489987).

[Reaction sequence 40]
1) IMP <=> Xanthosine 5'-phosphate. IMP + NAD+ + H2O <=> Xanthosine 5'-phosphate + NADH + H+ (R01130, EC 1.1.1.205). Catalysed by IMP dehydrogenase: IMPDH1 (122488222), IMPDH2 (122488696).
2) Xanthosine 5'-phosphate <=> GMP. ATP + Xanthosine 5'-phosphate + Ammonia <=> AMP + Diphosphate + GMP (R01230, EC 6.3.5.2). Catalysed by GMP synthase (glutamine-hydrolysing): GMPS (122491819). Alternatively: ATP + Xanthosine 5'-phosphate + L-Glutamine + H2O <=> AMP + Diphosphate + GMP + L-Glutamate (R01231, EC 6.3.5.2). Catalysed by GMP synthase (glutamine-hydrolysing): GMPS.
3) GMP <=> GDP. ATP + GMP <=> ADP + GDP (R00332, EC 2.7.4.8). Catalysed by guanylate kinase: GUK1 (122485619).
4) GDP <=> GTP. ATP + GDP <=> ADP + GTP (R00330, EC 2.7.4.6). Catalysed by nucleoside-diphosphate kinase: NME3, NME4, NME7, 122485361, 122485362, NME6; adenylate/nucleoside-diphosphate kinase: AK9.

[Reaction sequence 41]
1) UMP <=> UDP. ATP + UMP <=> ADP + UDP (R00158, EC 2.7.4.14). Catalysed by UMP-CMP kinase: CMPK1 (122480473); UMP-CMP kinase 2, mitochondrial: CMPK2 (122497499).
2) UDP <=> UTP. ATP + UDP <=> ADP + UTP (R00156, EC 2.7.4.6). Catalysed by nucleoside-diphosphate kinase: NME3, NME4, NME7, 122485361, 122485362, NME6; adenylate/nucleoside-diphosphate kinase: AK9.
3) UTP <=> CTP. ATP + UTP + Ammonia <=> ADP + Orthophosphate + CTP (R00571, EC 6.3.4.2). Catalysed by CTP synthase: CTPS2 (122477667), CTPS1 (122480339). Alternatively: ATP + UTP + L-Glutamine + H2O <=> ADP + Orthophosphate + CTP + L-Glutamate (R00573, EC 6.3.4.2). Catalysed by CTP synthase: CTPS2, CTPS1.
4) CTP <=> CDP. ATP + CDP <=> ADP + CTP (R00570, EC 2.7.4.6). Catalysed by nucleoside-diphosphate kinase: NME3, NME4, NME7, 122485361, 122485362, NME6; adenylate/nucleoside-diphosphate kinase: AK9.

[Reaction sequence 42]
1) Tetrahydrofolate <=> 5,10-Methylenetetrahydrofolate. 5,10-Methylenetetrahydrofolate + Glycine + H2O <=> Tetrahydrofolate + L-Serine (R00945, EC 2.1.2.1). Catalysed by glycine hydroxymethyltransferase: SHMT2 (122473803), SHMT1 (122485035).
2) 5,10-Methylenetetrahydrofolate <=> 5,10-Methenyltetrahydrofolate. 5,10-Methylenetetrahydrofolate + NADP+ <=> 5,10-Methenyltetrahydrofolate + NADPH (R01220, EC 1.5.1.5). Catalysed by methylenetetrahydrofolate dehydrogenase (NADP+) / methenyltetrahydrofolate cyclohydrolase / formyltetrahydrofolate synthetase: MTHFD1 (122469207). Alternatively: 5,10-Methylenetetrahydrofolate + NAD+ <=> 5,10-Methenyltetrahydrofolate + NADH (R01218, EC 1.5.1.15). Catalysed by methylenetetrahydrofolate dehydrogenase(NAD+) / 5,10-methenyltetrahydrofolate cyclohydrolase: MTHFD2L (122478796), MTHFD2 (122497031).
3) 5,10-Methenyltetrahydrofolate <=> 10-Formyltetrahydrofolate. 5,10-Methenyltetrahydrofolate + H2O <=> 10-Formyltetrahydrofolate + H+ (R01655, EC 3.5.4.9). Catalysed by methylenetetrahydrofolate dehydrogenase (NADP+) / methenyltetrahydrofolate cyclohydrolase / formyltetrahydrofolate synthetase: MTHFD1; methylenetetrahydrofolate dehydrogenase(NAD+) / 5,10-methenyltetrahydrofolate cyclohydrolase: MTHFD2L, MTHFD2.
4) 10-Formyltetrahydrofolate <=> Tetrahydrofolate. Tetrahydrofolate + Formate + ATP <=> ADP + Orthophosphate + 10-Formyltetrahydrofolate (R00943, EC 6.3.4.3). Catalysed by methylenetetrahydrofolate dehydrogenase (NADP+) / methenyltetrahydrofolate cyclohydrolase / formyltetrahydrofolate synthetase: MTHFD1; monofunctional C1-tetrahydrofolate synthase, mitochondrial: MTHFD1L (122490097).

[Reaction sequence 43]
1) L-Tyrosine <=> 3,4-Dihydroxy-L-phenylalanine. L-Tyrosine + Oxygen <=> 3,4-Dihydroxy-L-phenylalanine + H2O (R00731, EC 1.14.18.1). Catalysed by tyrosinase: TYR (122483228). Alternatively: Tetrahydrobiopterin + L-Tyrosine + Oxygen <=> 3,4-Dihydroxy-L-phenylalanine + Dihydrobiopterin + H2O (R01815, EC 1.14.16.2). Catalysed by tyrosine 3-monooxygenase: TH (122484125).
2) 3,4-Dihydroxy-L-phenylalanine <=> Dopamine. 3,4-Dihydroxy-L-phenylalanine <=> Dopamine + CO2 (R02080, EC 4.1.1.28). Catalysed by aromatic-L-amino-acid/L-tryptophan decarboxylase: DDC (122487669).
3) Dopamine <=> L-Noradrenaline. Dopamine + 2 Ascorbate + Oxygen <=> L-Noradrenaline + 2 Monodehydroascorbate + H2O (R02535, EC 1.14.17.1). Catalysed by dopamine beta-monooxygenase: DBH (122474494).
4) L-Noradrenaline <=> L-Adrenaline. S-Adenosyl-L-methionine + L-Noradrenaline <=> S-Adenosyl-L-homocysteine + L-Adrenaline (R02533, EC 2.1.1.28). Catalysed by phenylethanolamine N-methyltransferase: PNMT (122485477).

[Reaction sequence 44]
1) Pantothenate <=> D-4'-Phosphopantothenate. ATP + Pantothenate <=> ADP + D-4'-Phosphopantothenate (R03018, EC 2.7.1.33). Catalysed by type II pantothenate kinase: PANK3 (122492704), PANK1 (122493011), PANK2 (122496525).
2) D-4'-Phosphopantothenate <=> (R)-4'-Phosphopantothenoyl-L-cysteine. ATP + D-4'-Phosphopantothenate + L-Cysteine <=> AMP + Diphosphate + (R)-4'-Phosphopantothenoyl-L-cysteine (R04230, EC 6.3.2.51). Catalysed by phosphopantothenate---cysteine ligase (ATP): PPCS (122480353).
3) (R)-4'-Phosphopantothenoyl-L-cysteine <=> Pantetheine 4'-phosphate. (R)-4'-Phosphopantothenoyl-L-cysteine <=> Pantetheine 4'-phosphate + CO2 (R03269, EC 4.1.1.36). Catalysed by phosphopantothenoylcysteine decarboxylase: PPCDC (122468411).
4) Pantetheine 4'-phosphate <=> Dephospho-CoA. ATP + Pantetheine 4'-phosphate <=> Diphosphate + Dephospho-CoA (R03035, EC 2.7.7.3). Catalysed by phosphopantetheine adenylyltransferase / dephospho-CoA kinase: COASY (122485609).
5) Dephospho-CoA <=> CoA. ATP + Dephospho-CoA <=> ADP + CoA (R00130, EC 2.7.1.24). Catalysed by phosphopantetheine adenylyltransferase / dephospho-CoA kinase: COASY.

[Reaction sequence 45]
1) Palmitoyl-CoA <=> 3-Dehydrosphinganine. Palmitoyl-CoA + L-Serine <=> 3-Dehydrosphinganine + CoA + CO2 (R01281, EC 2.3.1.50). Catalysed by serine palmitoyltransferase: SPTLC2 (122469388), SPTLC1 (122475208), SPTLC3 (122496578).
2) 3-Dehydrosphinganine <=> Sphinganine. Sphinganine + NADP+ <=> 3-Dehydrosphinganine + NADPH + H+ (R02978, EC 1.1.1.102). Catalysed by 3-dehydrosphinganine reductase: KDSR (122470835).
3) Sphinganine <=> Dihydroceramide. Acyl-CoA + Sphinganine <=> CoA + Dihydroceramide (R06517, EC 2.3.1.291, 2.3.1.297, 2.3.1.298, 2.3.1.299). Catalysed by sphingoid base N-stearoyltransferase: CERS1 (122487126); sphingoid base N-palmitoyltransferase: CERS5 (122473381), CERS6 (122481418); very-long-chain ceramide synthase: CERS2 (122481138), CERS4 (122486821); very-long-chain ceramide synthase / ultra-long-chain ceramide synthase: CERS3 (122468302).
4) Dihydroceramide <=> N-Acylsphingosine. Dihydroceramide + 2 Ferrocytochrome b5 + Oxygen + 2 H+ <=> N-Acylsphingosine + 2 Ferricytochrome b5 + 2 H2O (R06519, EC 1.14.19.17). Catalysed by sphingolipid 4-desaturase/C4-monooxygenase: DEGS2 (122469530), DEGS1 (122476225).
5) N-Acylsphingosine <=> Sphingosine. N-Acylsphingosine + H2O <=> Fatty acid + Sphingosine (R01494, EC 3.5.1.23). Catalysed by alkaline ceramidase: ACER2 (122475333), ACER1 (122486783); acid ceramidase: ASAH1 (122471391); neutral ceramidase: ASAH2 (122492661).

[Reaction sequence 46]
1) (Glc)3 (GlcNAc)2 (Man)9 (Asn)1 <=> (Glc)2 (GlcNAc)2 (Man)9 (Asn)1. H2O + G00009 <=> beta-D-Glucose + G00171 (R05979, EC 3.2.1.106). Catalysed by mannosyl-oligosaccharide glucosidase: MOGS (122497043).
2) (Glc)2 (GlcNAc)2 (Man)9 (Asn)1 <=> (Glc)1 (GlcNAc)2 (Man)9 (Asn)1. H2O + G00171 <=> D-Glucose + G00010 (R05980, EC 3.2.1.207). Catalysed by mannosyl-oligosaccharide alpha-1,3-glucosidase: GANAB (122483887).
3) (Glc)1 (GlcNAc)2 (Man)9 (Asn)1 <=> (GlcNAc)2 (Man)9 (Asn)1. H2O + G00010 <=> D-Glucose + G00011 (R05981, EC 3.2.1.207). Catalysed by mannosyl-oligosaccharide alpha-1,3-glucosidase: GANAB.
4) (GlcNAc)2 (Man)9 (Asn)1 <=> (GlcNAc)2 (Man)8 (Asn)1. H2O + G00011 <=> D-Mannose + G10694 (R06722, EC 3.2.1.209). Catalysed by endoplasmic reticulum Man9GlcNAc2 1,2-alpha-mannosidase: 122474766, 122475133.

Name of this pathway: Metabolic pathways - Prionailurus bengalensis (leopard cat)
KEGG pathway pbg01100
